Pathway: Streptomycin biosynthesis - Pseudonocardia sp. DSM 110487
KEGG pathway psds00521
Organism: Pseudonocardia sp. DSM 110487 (Prokaryotes > Bacteria > Actinomycetota > Pseudonocardia)
Derived from the reference map by orthology, which does not show that the pathway is active here.
Only part of this genome's gene assignments is listed here.
Class: Metabolism > Biosynthesis of other secondary metabolites

dTDP-L-Rha biosynthesis, Glc-1P => dTDP-L-Rha (module M00793, complete in this genome):
Step 1: D-Glucose 1-phosphate => dTDP-glucose. dTTP + D-Glucose 1-phosphate <=> Diphosphate + dTDP-glucose (R02328, EC 2.7.7.24). Catalysed by glucose-1-phosphate thymidylyltransferase: rfbA (K1T35_00535).
Step 2: dTDP-glucose => dTDP-4-oxo-6-deoxy-D-glucose. dTDP-glucose <=> dTDP-4-oxo-6-deoxy-D-glucose + H2O (R06513, EC 4.2.1.46). Catalysed by dTDP-glucose 4,6-dehydratase: rfbB (K1T35_00540), K1T35_19080.
Step 3: dTDP-4-oxo-6-deoxy-D-glucose <=> dTDP-4-dehydro-beta-L-rhamnose (R06514, EC 5.1.3.13). Catalysed by dTDP-4-dehydrorhamnose 3,5-epimerase: K1T35_26670, rfbC (K1T35_32290).
Step 4: dTDP-4-dehydro-beta-L-rhamnose => dTDP-L-rhamnose. dTDP-L-rhamnose + NADP+ <=> dTDP-4-dehydro-beta-L-rhamnose + NADPH + H+ (R02777, EC 1.1.1.133). Catalysed by dTDP-4-dehydrorhamnose reductase: K1T35_15090.

Further reactions:
* Streptomycin => Streptomycin 6-phosphate. ATP + Streptomycin <=> ADP + Streptomycin 6-phosphate (R02225, EC 2.7.1.72). Catalysed by streptomycin 6-kinase: K1T35_20650.
* D-Glucose 1-phosphate <=> D-Glucose 6-phosphate (R08639, EC 5.4.2.2). Catalysed by phosphoglucomutase: pgm (K1T35_12055).
* D-Glucose 6-phosphate <=> 1D-myo-Inositol 3-phosphate (R07324, EC 5.5.1.4). Catalysed by myo-inositol-1-phosphate synthase: K1T35_47205.
* 1D-myo-Inositol 3-phosphate => myo-Inositol. 1D-myo-Inositol 3-phosphate + H2O <=> myo-Inositol + Orthophosphate (R01187, EC 3.1.3.25). Catalysed by myo-inositol-1(or 4)-monophosphatase: K1T35_15615, K1T35_44075.
* myo-Inositol => 2,4,6/3,5-Pentahydroxycyclohexanone. myo-Inositol + NAD+ <=> 2,4,6/3,5-Pentahydroxycyclohexanone + NADH + H+ (R01183, EC 1.1.1.18). Catalysed by myo-inositol 2-dehydrogenase / D-chiro-inositol 1-dehydrogenase: K1T35_02430, K1T35_02460, K1T35_02465, K1T35_34425, K1T35_36785.
* D-Glucose => D-Glucose 6-phosphate. ATP + D-Glucose <=> ADP + D-Glucose 6-phosphate (R00299, EC 2.7.1.2). Catalysed by glucokinase: K1T35_11785, K1T35_22935, K1T35_30445, K1T35_33190.

Modules complete in this genome:
* dTDP-L-Rha biosynthesis, Glc-1P => dTDP-L-Rha (M00793)
